superpathay of heme b biosynthesis from glutamate in an organism or community that the file does not name
Subsystem of soybeangeorge (diCenzo-Lab/011_2023_Soybean_FBA), a genome-scale metabolic model of an organism or community that the file does not name. It holds 3 reactions and 5 genes.
The model file names no subsystems; reactions are grouped by the subsystem or pathway that their identifiers have in BiGG, VMH, KEGG or MetaCyc, so a group may be only a fragment of its pathway.

reaction | equation | compartment | EC | gene rule | PMID
R_PROTOPORGENOXI-RXN_m: Protoporphyrinogen-IX:oxygen oxidoreductase | 3 OXYGEN-MOLECULE m + PROTOPORPHYRINOGEN m → 3 hydrogen peroxide + protoporphyrin IX | mitochondrion | - | GN7V-66107 or GN7V-43672 or GN7V-55416 or GN7V-57197 | -
R_RXN0-1461_p: Coproporphyrinogen:oxygen oxidoreductase(decarboxylating) | 2 H+ + oxygen + COPROPORPHYRINOGEN III p → 2 CARBON-DIOXIDE p + 2 H2O + protoporphyrinogen IX | plastid | - | GN7V-53535 | -
R_PROTOPORGENOXI-RXN_p: Protoporphyrinogen-IX:oxygen oxidoreductase | 3 oxygen + protoporphyrinogen IX → 3 hydrogen peroxide + protoporphyrin IX | plastid | - | GN7V-66107 or GN7V-43672 or GN7V-55416 or GN7V-57197 | -